Glycerophospholipid metabolism in Streptococcus pneumoniae GA60190
Subsystem of AGORA2 Streptococcus pneumoniae GA60190, a genome-scale metabolic model of Streptococcus pneumoniae GA60190, version 2.01. It holds 123 reactions and 15 genes.

1. 14-methyl-hexa-decanoyl-ACP[acyl-carrier-protein] transferase, EC 2.3.1.180
   14-methyl-hexa-decanoyl-ACP + CoA ⇌ acyl carrier protein + fa12coa,Anteiso-C17:0 CoA Anteisoheptadecanoyl-CoA  (cytosol)
   Genes: CN14_RS05100
   MetaNetX MNXR53361

2. 2-methylbutanoyl-CoA[acyl-carrier-protein] transferase, EC 2.3.1.180
   2-methylbutanoyl-CoA(4-) + acyl carrier protein ⇌ 2-methylbutanoyl-ACP,2-methylbutyryl-ACP + CoA  (cytosol)
   Genes: CN14_RS05100
   MetaNetX MNXR53357

3. 12-methyl-tetra-decanoyl-ACP[acyl-carrier-protein] transferase, EC 2.3.1.180
   12-methyl-tetra-decanoyl-ACP + CoA ⇌ acyl carrier protein + fa4coa,Anteiso-C15:0 CoA Anteisopentadecanoyl-CoA  (cytosol)
   Genes: CN14_RS05100
   MetaNetX MNXR53360

4. 2-methylpropionyl-CoA[acyl-carrier-protein] transferase, EC 2.3.1.180
   acyl carrier protein + isobutyryl-CoA(4-) ⇌ 2-methylpropionyl-ACP,isobutyryl-ACP + CoA  (cytosol)
   Genes: CN14_RS05100
   MetaNetX MNXR53359

5. 14-methyl-pentadecanoyl-ACP[acyl-carrier-protein] transferase, EC 2.3.1.180
   14-methyl-pentadecanoyl-ACP + CoA ⇌ acyl carrier protein + fa6coa,Iso-C16:0 CoA Isohexadecanoyl-CoA  (cytosol)
   Genes: CN14_RS05100
   MetaNetX MNXR53365

6. 15-methyl-hexa-decanoyl-ACP[acyl-carrier-protein] transferase, EC 2.3.1.180
   15-methyl-hexa-decanoyl-ACP + CoA ⇌ acyl carrier protein + fa11coa, Iso-C17:0 CoA Isoheptadecanoyl-CoA  (cytosol)
   Genes: CN14_RS05100
   MetaNetX MNXR53363

7. 13-methyl-tetra-decanoyl-ACP[acyl-carrier-protein] transferase, EC 2.3.1.180
   13-methyl-tetra-decanoyl-ACP + CoA ⇌ acyl carrier protein + fa3coa,Iso-C15:0 CoA Isopentadecanoyl-CoA  (cytosol)
   Genes: CN14_RS05100
   MetaNetX MNXR53362

8. 12-methyl-tridecanoyl-ACP[acyl-carrier-protein] transferase, EC 2.3.1.180
   12-methyl-tridecanoyl-ACP + CoA ⇌ acyl carrier protein + fa1coa,Iso-C14:0 CoA Isotetradecanoyl-CoA  (cytosol)
   Genes: CN14_RS05100
   MetaNetX MNXR53364

9. 3-methylbutanoyl-CoA[acyl-carrier-protein] transferase, EC 2.3.1.180
   acyl carrier protein + Isovaleryl-CoA ⇌ 3-methylbutanoyl-ACP,isovaleryl-ACP + CoA  (cytosol)
   Genes: CN14_RS05100
   MetaNetX MNXR53358

10. hexadecanoyl-ACP[acyl-carrier-protein] transferase, EC 2.3.1.180
   CoA + Palmitoyl-ACP (n-C16:0ACP) ⇌ acyl carrier protein + Palmitoyl-CoA (n-C16:0CoA)  (cytosol)
   Genes: CN14_RS05100
   MetaNetX MNXR78083

11. stearyl-ACP[acyl-carrier-protein] transferase, EC 2.3.1.180
   CoA + Octadecanoyl-ACP (n-C18:0ACP) ⇌ acyl carrier protein + Stearoyl-CoA (n-C18:0CoA)  (cytosol)
   Genes: CN14_RS05100
   MetaNetX MNXR53368

12. tetradecanoyl-ACP[acyl-carrier-protein] transferase, EC 2.3.1.180
   CoA + Myristoyl-ACP (n-C14:0ACP) ⇌ acyl carrier protein + Tetradecanoyl-CoA (n-C14:0CoA)  (cytosol)
   Genes: CN14_RS05100
   MetaNetX MNXR53366

13. myristoyl-1-acylglycerol-3-phosphate O-acyltransferase, EC 2.3.1.51
   1-tetradecanoyl-sn-glycerol 3-phosphate + Tetradecanoyl-CoA (n-C14:0CoA) → CoA + 1,2-ditetradecanoyl-sn-glycerol 3-phosphate  (cytosol)
   Genes: CN14_RS10425
   MetaNetX MNXR94333

14. CDP-diacylglycerol synthetase (n-C14:0), EC 2.7.7.41
   CTP + H+ + 1,2-ditetradecanoyl-sn-glycerol 3-phosphate → CDP-1,2-ditetradecanoylglycerol + Diphosphate  (cytosol)
   Genes: CN14_RS04530
   MetaNetX MNXR82152

15. Phosphatidylglycerol synthase (n-C14:0), EC 2.7.8.5
   CDP-1,2-ditetradecanoylglycerol + Glycerol 3-phosphate → CMP + H+ + Phosphatidylglycerophosphate (ditetradecanoyl, n-C14:0)  (cytosol)
   Genes: CN14_RS13580
   MetaNetX MNXR69693

16. phosphatidylglycerol phosphate phosphatase (n-C14:0), EC 3.1.3.27
   H2O + Phosphatidylglycerophosphate (ditetradecanoyl, n-C14:0) → Phosphatidylglycerol (ditetradecanoyl, n-C14:0) + phosphate  (cytosol)
   Genes: CN14_RS11945
   MetaNetX MNXR94243

17. myristoyl-cardiolipin synthase, EC 2.7.8.-
   2 Phosphatidylglycerol (ditetradecanoyl, n-C14:0) ⇌ cardiolipin (tetratetradecanoyl, n-C14:0) + Glycerol  (cytosol)
   Genes: CN14_RS04230
   MetaNetX MNXR94338

18. palmitoyl-cardiolipin synthase, EC 2.7.8.-
   2 Phosphatidylglycerol (dihexadecanoyl, n-C16:0) ⇌ cardiolipin (tetrahexadecanoyl, n-C16:0) + Glycerol  (cytosol)
   Genes: CN14_RS04230
   MetaNetX MNXR80553

19. stearoyl-cardiolipin synthase, EC 2.7.8.-
   2 Phosphatidylglycerol (dioctadecanoyl, n-C18:0) ⇌ cardiolipin (tetraoctadecanoyl, n-C18:0) + Glycerol  (cytosol)
   Genes: CN14_RS04230
   MetaNetX MNXR80555

20. anteisopentadecanoyl-cardiolipin synthase, EC 2.7.8.-
   2 Phosphatidylglycerol (12-methyl-tetradecanoyl, anteiso-C15) ⇌ cardiolipin (12-methyl-tetradecanoyl, anteiso-C15) + Glycerol  (cytosol)
   Genes: CN14_RS04230
   MetaNetX MNXR80560

21. anteisoheptadecanoyl-cardiolipin synthase, EC 2.7.8.-
   2 Phosphatidylglycerol (14-methyl-hexadecanoyl, anteiso-C17) ⇌ cardiolipin (14-methyl-hexadecanoyl, anteiso-C17) + Glycerol  (cytosol)
   Genes: CN14_RS04230
   MetaNetX MNXR80557

22. isotetradecanoyl-cardiolipin synthase, EC 2.7.8.-
   2 Phosphatidylglycerol (12-methyltridecanoyl, iso-C14) ⇌ cardiolipin (12-methyl-tridecanoyl, iso-C14) + Glycerol  (cytosol)
   Genes: CN14_RS04230
   MetaNetX MNXR80558

23. isopentadecanoyl-cardiolipin synthase, EC 2.7.8.-
   2 Phosphatidylglycerol (13-methyltetradecanoyl, iso-C15) ⇌ cardiolipin (13-methyl-tetradecanoyl, iso-C15) + Glycerol  (cytosol)
   Genes: CN14_RS04230
   MetaNetX MNXR80559

24. isohexadecanoyl-cardiolipin synthase, EC 2.7.8.-
   2 Phosphatidylglycerol (14-methylpentadecanoyl, iso-C16) ⇌ cardiolipin (14-methyl-pentadecanoyl, iso-C16) + Glycerol  (cytosol)
   Genes: CN14_RS04230
   MetaNetX MNXR80561

25. isoheptadecanoyl-cardiolipin synthase, EC 2.7.8.-
   2 Phosphatidylglycerol (15-methyl-hexadecanoyl, iso-C17) ⇌ cardiolipin (15-methyl-hexadecanoyl, iso-C17) + Glycerol  (cytosol)
   Genes: CN14_RS04230
   MetaNetX MNXR80556

26. Glycerol dehydrogenase, EC 1.1.1.6
   Glycerol + NAD+ → glycerone + H+ + NADH  (cytosol)
   Genes: CN14_RS04495
   MetaNetX MNXR69172

27. Glycerol Kinase, EC 2.7.1.30
   ATP + Glycerol → ADP + Glycerol 3-phosphate + H+  (cytosol)
   Genes: CN14_RS13400
   Rhea 21647; KEGG R00847; MetaNetX MNXR100348

28. glycerol-3-phosphate acyltransferase (C12:0), EC 2.3.1.15
   Dodecanoyl-ACP (n-C12:0ACP) + Glycerol 3-phosphate → 1-acyl-sn-glycerol 3-phosphate(2-) + acyl carrier protein  (cytosol)
   Genes: CN14_RS03485 and CN14_RS07085
   MetaNetX MNXR55513

29. 1-tetradecanoyl-sn-glycerol 3-phosphate O-acyltransferase (n-C12:0), EC 2.3.1.51
   1-acyl-sn-glycerol 3-phosphate(2-) + Dodecanoyl-ACP (n-C12:0ACP) → acyl carrier protein + 1,2-didodecanoyl-sn-glycerol 3-phosphate  (cytosol)
   Genes: CN14_RS10425
   MetaNetX MNXR68311

30. CDP-diacylglycerol synthetase (n-C12:0), EC 2.7.7.41
   CTP + H+ + 1,2-didodecanoyl-sn-glycerol 3-phosphate → CDP-1,2-didodecanoylglycerol + Diphosphate  (cytosol)
   Genes: CN14_RS04530
   MetaNetX MNXR68647

31. Phosphatidylglycerol synthase (n-C12:0), EC 2.7.8.5
   CDP-1,2-didodecanoylglycerol + Glycerol 3-phosphate → CMP + H+ + Phosphatidylglycerophosphate (didodecanoyl, n-C12:0)  (cytosol)
   Genes: CN14_RS13580
   MetaNetX MNXR69692

32. phosphatidylglycerol phosphate phosphatase (n-C14:0), EC 3.1.3.27
   H2O + Phosphatidylglycerophosphate (didodecanoyl, n-C12:0) → Phosphatidylglycerol (didodecanoyl, n-C12:0) + phosphate  (cytosol)
   Genes: CN14_RS11945
   MetaNetX MNXR69680

33. glycerol-3-phosphate acyltransferase (C14:0), EC 2.3.1.15
   Glycerol 3-phosphate + Myristoyl-ACP (n-C14:0ACP) → 1-tetradecanoyl-sn-glycerol 3-phosphate + acyl carrier protein  (cytosol)
   Genes: CN14_RS07085 and CN14_RS03485
   MetaNetX MNXR69065

34. 1-tetradecanoyl-sn-glycerol 3-phosphate O-acyltransferase (n-C14:0), EC 2.3.1.51
   1-tetradecanoyl-sn-glycerol 3-phosphate + Myristoyl-ACP (n-C14:0ACP) → acyl carrier protein + 1,2-ditetradecanoyl-sn-glycerol 3-phosphate  (cytosol)
   Genes: CN14_RS10425
   MetaNetX MNXR81582

35. glycerol-3-phosphate acyltransferase (C14:1), EC 2.3.1.15
   Glycerol 3-phosphate + cis-tetradec-7-enoyl-[acyl-carrier protein] (n-C14:1) → 1-tetradec-7-enoyl-sn-glycerol 3-phosphate + acyl carrier protein  (cytosol)
   Genes: CN14_RS07085 and CN14_RS03485
   MetaNetX MNXR69066

36. 1-tetradec-7-enoyl-sn-glycerol 3-phosphate O-acyltransferase (n-C14:1), EC 2.3.1.51
   1-tetradec-7-enoyl-sn-glycerol 3-phosphate + cis-tetradec-7-enoyl-[acyl-carrier protein] (n-C14:1) → acyl carrier protein + 1,2-ditetradec-7-enoyl-sn-glycerol 3-phosphate  (cytosol)
   Genes: CN14_RS10425
   MetaNetX MNXR68313

37. CDP-diacylglycerol synthetase (n-C14:1), EC 2.7.7.41
   CTP + H+ + 1,2-ditetradec-7-enoyl-sn-glycerol 3-phosphate → CDP-1,2-ditetradec-7-enoylglycerol + Diphosphate  (cytosol)
   Genes: CN14_RS04530
   MetaNetX MNXR68649

38. Phosphatidylglycerol synthase (n-C14:1), EC 2.7.8.5
   CDP-1,2-ditetradec-7-enoylglycerol + Glycerol 3-phosphate → CMP + H+ + Phosphatidylglycerophosphate (ditetradec-7-enoyl, n-C14:1)  (cytosol)
   Genes: CN14_RS13580
   MetaNetX MNXR69694

39. phosphatidylglycerol phosphate phosphatase (n-C14:1), EC 3.1.3.27
   H2O + Phosphatidylglycerophosphate (ditetradec-7-enoyl, n-C14:1) → Phosphatidylglycerol (ditetradec-7-enoyl, n-C14:1) + phosphate  (cytosol)
   Genes: CN14_RS11945
   MetaNetX MNXR94244

40. glycerol-3-phosphate acyltransferase (C16:0), EC 2.3.1.15
   Glycerol 3-phosphate + Palmitoyl-ACP (n-C16:0ACP) → 1-hexadecanoyl-sn-glycerol 3-phosphate + acyl carrier protein  (cytosol)
   Genes: CN14_RS03485 and CN14_RS07085
   MetaNetX MNXR69067

41. palmitoyl-1-acylglycerol-3-phosphate O-acyltransferase, EC 2.3.1.51
   1-hexadecanoyl-sn-glycerol 3-phosphate + Palmitoyl-CoA (n-C16:0CoA) → CoA + 1,2-dihexadecanoyl-sn-glycerol 3-phosphate  (cytosol)
   Genes: CN14_RS10425
   MetaNetX MNXR94332

42. CDP-diacylglycerol synthetase (n-C16:0), EC 2.7.7.41
   CTP + H+ + 1,2-dihexadecanoyl-sn-glycerol 3-phosphate → CDP-1,2-dihexadecanoylglycerol + Diphosphate  (cytosol)
   Genes: CN14_RS04530
   MetaNetX MNXR82153

43. Phosphatidylglycerol synthase (n-C16:0), EC 2.7.8.5
   CDP-1,2-dihexadecanoylglycerol + Glycerol 3-phosphate → CMP + H+ + Phosphatidylglycerophosphate (dihexadecanoyl, n-C16:0)  (cytosol)
   Genes: CN14_RS13580
   MetaNetX MNXR69695

44. phosphatidylglycerol phosphate phosphatase (n-C16:0), EC 3.1.3.27
   H2O + Phosphatidylglycerophosphate (dihexadecanoyl, n-C16:0) → Phosphatidylglycerol (dihexadecanoyl, n-C16:0) + phosphate  (cytosol)
   Genes: CN14_RS11945
   MetaNetX MNXR69683

45. 1-hexadecanoyl-sn-glycerol 3-phosphate O-acyltransferase (n-C16:0), EC 2.3.1.51
   1-hexadecanoyl-sn-glycerol 3-phosphate + Palmitoyl-ACP (n-C16:0ACP) → acyl carrier protein + 1,2-dihexadecanoyl-sn-glycerol 3-phosphate  (cytosol)
   Genes: CN14_RS10425
   MetaNetX MNXR81583

46. glycerol-3-phosphate acyltransferase (C16:1), EC 2.3.1.15
   Glycerol 3-phosphate + cis-hexadec-9-enoyl-[acyl-carrier protein] (n-C16:1) → 1-hexadec-9-enoyl-sn-glycerol 3-phosphate + acyl carrier protein  (cytosol)
   Genes: CN14_RS07085 and CN14_RS03485
   MetaNetX MNXR82925

47. 1-hexadec-7-enoyl-sn-glycerol 3-phosphate O-acyltransferase (n-C16:1), EC 2.3.1.51
   1-hexadec-9-enoyl-sn-glycerol 3-phosphate + cis-hexadec-9-enoyl-[acyl-carrier protein] (n-C16:1) → acyl carrier protein + 1,2-dihexadec-9-enoyl-sn-glycerol 3-phosphate  (cytosol)
   Genes: CN14_RS10425
   MetaNetX MNXR81585

48. CDP-diacylglycerol synthetase (n-C16:1), EC 2.7.7.41
   CTP + H+ + 1,2-dihexadec-9-enoyl-sn-glycerol 3-phosphate → CDP-1,2-dihexadec-9-enoylglycerol + Diphosphate  (cytosol)
   Genes: CN14_RS04530
   MetaNetX MNXR68652

49. Phosphatidylglycerol synthase (n-C16:1), EC 2.7.8.5
   CDP-1,2-dihexadec-9-enoylglycerol + Glycerol 3-phosphate → CMP + H+ + Phosphatidylglycerophosphate (dihexadec-9-enoyl, n-C16:1)  (cytosol)
   Genes: CN14_RS13580
   MetaNetX MNXR69697

50. phosphatidylglycerol phosphate phosphatase (n-C16:1), EC 3.1.3.27
   H2O + Phosphatidylglycerophosphate (dihexadec-9-enoyl, n-C16:1) → Phosphatidylglycerol (dihexadec-9-enoyl, n-C16:1) + phosphate  (cytosol)
   Genes: CN14_RS11945
   MetaNetX MNXR69685

51. glycerol-3-phosphate acyltransferase (C18:0), EC 2.3.1.15
   Glycerol 3-phosphate + Octadecanoyl-ACP (n-C18:0ACP) → 1-octadecanoyl-sn-glycerol 3-phosphate + acyl carrier protein  (cytosol)
   Genes: CN14_RS07085 and CN14_RS03485
   MetaNetX MNXR82926

52. stearoyl-1-acylglycerol-3-phosphate O-acyltransferase, EC 2.3.1.51
   1-octadecanoyl-sn-glycerol 3-phosphate + Stearoyl-CoA (n-C18:0CoA) → CoA + 1,2-dioctadecanoyl-sn-glycerol 3-phosphate  (cytosol)
   Genes: CN14_RS10425
   MetaNetX MNXR94334

53. CDP-diacylglycerol synthetase (n-C18:0), EC 2.7.7.41
   CTP + H+ + 1,2-dioctadecanoyl-sn-glycerol 3-phosphate → CDP-1,2-dioctadecanoylglycerol + Diphosphate  (cytosol)
   Genes: CN14_RS04530
   MetaNetX MNXR82154

54. Phosphatidylglycerol synthase (n-C18:0), EC 2.7.8.5
   CDP-1,2-dioctadecanoylglycerol + Glycerol 3-phosphate → CMP + H+ + Phosphatidylglycerophosphate (dioctadecanoyl, n-C18:0)  (cytosol)
   Genes: CN14_RS13580
   MetaNetX MNXR69698

55. phosphatidylglycerol phosphate phosphatase (n-C18:0), EC 3.1.3.27
   H2O + Phosphatidylglycerophosphate (dioctadecanoyl, n-C18:0) → Phosphatidylglycerol (dioctadecanoyl, n-C18:0) + phosphate  (cytosol)
   Genes: CN14_RS11945
   MetaNetX MNXR69686

56. Phosphatidylserine syntase (n-C18:0), EC 2.7.8.8
   CDP-1,2-dioctadecanoylglycerol + L-serine → CMP + H+ + phosphatidylserine (dioctadecanoyl, n-C18:0)  (cytosol)
   MetaNetX MNXR69817

57. Phosphatidylserine decarboxylase (n-C18:0), EC 4.1.1.65
   H+ + phosphatidylserine (dioctadecanoyl, n-C18:0) → CO2 + phosphatidylethanolamine (dioctadecanoyl, n-C18:0)  (cytosol)
   MetaNetX MNXR69806

58. Phosphatidate phosphatase (n-C18:0), EC 3.1.3.4
   H2O + 1,2-dioctadecanoyl-sn-glycerol 3-phosphate → 1,2-Diacyl-sn-glycerol (dioctadecanoyl, n-C18:0) + phosphate  (cytosol)
   MetaNetX MNXR94236

59. diacylglycerol kinase (n-C18:0), EC 2.7.1.107
   1,2-Diacyl-sn-glycerol (dioctadecanoyl, n-C18:0) + ATP → ADP + H+ + 1,2-dioctadecanoyl-sn-glycerol 3-phosphate  (cytosol)
   Genes: CN14_RS07655
   MetaNetX MNXR94183

60. 1-octadecanoyl-sn-glycerol 3-phosphate O-acyltransferase (n-C18:0), EC 2.3.1.51
   1-octadecanoyl-sn-glycerol 3-phosphate + Octadecanoyl-ACP (n-C18:0ACP) → acyl carrier protein + 1,2-dioctadecanoyl-sn-glycerol 3-phosphate  (cytosol)
   Genes: CN14_RS10425
   MetaNetX MNXR81586

61. glycerol-3-phosphate acyltransferase (C18:1), EC 2.3.1.15
   Glycerol 3-phosphate + cis-octadec-11-enoyl-[acyl-carrier protein] (n-C18:1) → 1-octadec-11-enoyl-sn-glycerol 3-phosphate + acyl carrier protein  (cytosol)
   Genes: CN14_RS07085 and CN14_RS03485
   MetaNetX MNXR82928

62. 1-octadec-7-enoyl-sn-glycerol 3-phosphate O-acyltransferase (n-C18:1), EC 2.3.1.51
   1-octadec-11-enoyl-sn-glycerol 3-phosphate + cis-octadec-11-enoyl-[acyl-carrier protein] (n-C18:1) → acyl carrier protein + 1,2-dioctadec-11-enoyl-sn-glycerol 3-phosphate  (cytosol)
   Genes: CN14_RS10425
   MetaNetX MNXR81588

63. CDP-diacylglycerol synthetase (n-C18:1), EC 2.7.7.41
   CTP + H+ + 1,2-dioctadec-11-enoyl-sn-glycerol 3-phosphate → CDP-1,2-dioctadec-11-enoylglycerol + Diphosphate  (cytosol)
   Genes: CN14_RS04530
   MetaNetX MNXR68654

64. Phosphatidylglycerol synthase (n-C18:1), EC 2.7.8.5
   CDP-1,2-dioctadec-11-enoylglycerol + Glycerol 3-phosphate → CMP + H+ + Phosphatidylglycerophosphate (dioctadec-11-enoyl, n-C18:1)  (cytosol)
   Genes: CN14_RS13580
   MetaNetX MNXR69699

65. phosphatidylglycerol phosphate phosphatase (n-C18:1), EC 3.1.3.27
   H2O + Phosphatidylglycerophosphate (dioctadec-11-enoyl, n-C18:1) → Phosphatidylglycerol (dioctadec-11-enoyl, n-C18:1) + phosphate  (cytosol)
   Genes: CN14_RS11945
   MetaNetX MNXR69687

66. anteisopentadecanoyl-glycerol-3-phosphate O-acyltransferase, EC 2.3.1.15
   fa4coa,Anteiso-C15:0 CoA Anteisopentadecanoyl-CoA + Glycerol 3-phosphate + H+ → 1-anteisopentadecanoyl-sn-glycerol 3-phosphate (12-methyl-tetradecanoyl, anteiso-C15) + CoA  (cytosol)
   Genes: CN14_RS03485 and CN14_RS07085
   MetaNetX MNXR28666

67. anteisopentadecanoyl-1-acylglycerol-3-phosphate O-acyltransferase, EC 2.3.1.51
   1-anteisopentadecanoyl-sn-glycerol 3-phosphate (12-methyl-tetradecanoyl, anteiso-C15) + fa4coa,Anteiso-C15:0 CoA Anteisopentadecanoyl-CoA → CoA + H+ + 1,2-dianteisopentadecanoyl-sn-glycerol 3-phosphate (12-methyl-tetradecanoyl, anteiso-C15)  (cytosol)
   Genes: CN14_RS10425
   MetaNetX MNXR28675

68. anteisopentadecanoyl-phosphatidate cytidylyltransferase, EC 2.7.7.41
   CTP + H+ + 1,2-dianteisopentadecanoyl-sn-glycerol 3-phosphate (12-methyl-tetradecanoyl, anteiso-C15) → CDP-1,2-dianteisopentadecanoylglycerol (12-methyl-tetradecanoyl, anteiso-C15) + Diphosphate  (cytosol)
   Genes: CN14_RS04530
   MetaNetX MNXR80505

69. anteisopentadecanoyl-CDPdiacylglycerolsn-glycerol-3-phosphate 3-phosphatidyltransferase, EC 2.7.8.5
   CDP-1,2-dianteisopentadecanoylglycerol (12-methyl-tetradecanoyl, anteiso-C15) + Glycerol 3-phosphate → CMP + H+ + Phosphatidylglycerophosphate (12-methyl-tetradecanoyl, anteiso-C15)  (cytosol)
   Genes: CN14_RS13580
   MetaNetX MNXR28720

70. anteisopentadecanoyl-Phosphatidylglycerophosphate phosphohydrolase, EC 3.1.3.27
   H2O + Phosphatidylglycerophosphate (12-methyl-tetradecanoyl, anteiso-C15) → Phosphatidylglycerol (12-methyl-tetradecanoyl, anteiso-C15) + phosphate  (cytosol)
   Genes: CN14_RS11945
   MetaNetX MNXR28726

71. anteisoheptadecanoyl-glycerol-3-phosphate O-acyltransferase, EC 2.3.1.15
   fa12coa,Anteiso-C17:0 CoA Anteisoheptadecanoyl-CoA + Glycerol 3-phosphate → 1-anteisoheptadecanoyl-sn-glycerol 3-phosphate (14-methyl-hexadecanoyl, anteiso-C17) + CoA  (cytosol)
   Genes: CN14_RS07085 and CN14_RS03485
   MetaNetX MNXR28663

72. anteisoheptadecanoyl-1-acylglycerol-3-phosphate O-acyltransferase, EC 2.3.1.51
   1-anteisoheptadecanoyl-sn-glycerol 3-phosphate (14-methyl-hexadecanoyl, anteiso-C17) + fa12coa,Anteiso-C17:0 CoA Anteisoheptadecanoyl-CoA → CoA + 1,2-dianteisoheptadecanoyl-sn-glycerol 3-phosphate (14-methyl-hexadecanoyl, anteiso-C17)  (cytosol)
   Genes: CN14_RS10425
   MetaNetX MNXR28671

73. anteisoheptadecanoyl-phosphatidate cytidylyltransferase, EC 2.7.7.41
   CTP + H+ + 1,2-dianteisoheptadecanoyl-sn-glycerol 3-phosphate (14-methyl-hexadecanoyl, anteiso-C17) → CDP-1,2-dianteisoheptadecanoylglycerol (14-methyl-hexadecanoyl, anteiso-C17) + Diphosphate  (cytosol)
   Genes: CN14_RS04530
   MetaNetX MNXR80502

74. anteisoheptadecanoyl-CDPdiacylglycerolsn-glycerol-3-phosphate 3-phosphatidyltransferase, EC 2.7.8.5
   CDP-1,2-dianteisoheptadecanoylglycerol (14-methyl-hexadecanoyl, anteiso-C17) + Glycerol 3-phosphate → CMP + H+ + Phosphatidylglycerophosphate (14-methyl-hexadecanoyl, anteiso-C17)  (cytosol)
   Genes: CN14_RS13580
   MetaNetX MNXR28717

75. anteisoheptadecanoyl-Phosphatidylglycerophosphate phosphohydrolase, EC 3.1.3.27
   H2O + Phosphatidylglycerophosphate (14-methyl-hexadecanoyl, anteiso-C17) → Phosphatidylglycerol (14-methyl-hexadecanoyl, anteiso-C17) + phosphate  (cytosol)
   Genes: CN14_RS11945
   MetaNetX MNXR28723

76. anteisoheptadecanoyl-CDPdiacylglycerol-serine O-phosphatidyltransferase, EC 2.7.8.8
   CDP-1,2-dianteisoheptadecanoylglycerol (14-methyl-hexadecanoyl, anteiso-C17) + L-serine → CMP + H+ + Phosphatidylserine (14-methyl-hexadecanoyl, anteiso-C17)  (cytosol)
   MetaNetX MNXR28684

77. anteisoheptadecanoyl-phosphatidylserine decarboxylase, EC 4.1.1.65
   H+ + Phosphatidylserine (14-methyl-hexadecanoyl, anteiso-C17) → CO2 + Phosphatidylethanolamine (14-methyl-hexadecanoyl, anteiso-C17)  (cytosol)
   MetaNetX MNXR28690

78. anteisoheptadecanoyl-phosphatidic acid phosphatase, EC 3.1.3.4
   H2O + 1,2-dianteisoheptadecanoyl-sn-glycerol 3-phosphate (14-methyl-hexadecanoyl, anteiso-C17) → 1,2-Dianteisoheptadecanoyl-sn-glycerol + phosphate  (cytosol)
   MetaNetX MNXR28696

79. anteisoheptadecanoyl-UDP-glucosyltransferase (monoglucosyl)
   1,2-Dianteisoheptadecanoyl-sn-glycerol + UDPglucose ⇌ H+ + Monoglucosyl-1,2 dianteisoheptadecanoylglycerol + UDP  (cytosol)
   MetaNetX MNXR80529

80. anteisoheptadecanoyl-UDP-glucosyltransferase (diglucosyl)
   Monoglucosyl-1,2 dianteisoheptadecanoylglycerol + UDPglucose ⇌ Diglucosyl-1,2 dianteisoheptadecanoylglycerol + H+ + UDP  (cytosol)
   MetaNetX MNXR80520

81. anteisoheptadecanoyl-Diacylglycerol kinase, EC 2.7.1.107
   1,2-Dianteisoheptadecanoyl-sn-glycerol + ATP → ADP + H+ + 1,2-dianteisoheptadecanoyl-sn-glycerol 3-phosphate (14-methyl-hexadecanoyl, anteiso-C17)  (cytosol)
   Genes: CN14_RS07655
   MetaNetX MNXR28711

82. isotetradecanoyl-glycerol-3-phosphate O-acyltransferase, EC 2.3.1.15
   Glycerol 3-phosphate + H+ + fa1coa,Iso-C14:0 CoA Isotetradecanoyl-CoA → 1-isotetradecanoyl-sn-glycerol 3-phosphate (12-methyl-tridecanoyl, iso-C14) + CoA  (cytosol)
   Genes: CN14_RS07085 and CN14_RS03485
   MetaNetX MNXR28664

83. isotetradecanoyl-1-acylglycerol-3-phosphate O-acyltransferase, EC 2.3.1.51
   1-isotetradecanoyl-sn-glycerol 3-phosphate (12-methyl-tridecanoyl, iso-C14) + fa1coa,Iso-C14:0 CoA Isotetradecanoyl-CoA → CoA + H+ + 1,2-diisotetradecanoyl-sn-glycerol 3-phosphate (12-methyl-tridecanoyl, iso-C14)  (cytosol)
   Genes: CN14_RS10425
   MetaNetX MNXR28673

84. isotetradecanoyl-phosphatidate cytidylyltransferase, EC 2.7.7.41
   CTP + H+ + 1,2-diisotetradecanoyl-sn-glycerol 3-phosphate (12-methyl-tridecanoyl, iso-C14) → CDP-1,2-diisotetradecanoylglycerol (12-methyl-tridecanoyl, iso-C14) + Diphosphate  (cytosol)
   Genes: CN14_RS04530
   MetaNetX MNXR80503

85. isotetradecanoyl-CDPdiacylglycerolsn-glycerol-3-phosphate 3-phosphatidyltransferase, EC 2.7.8.5
   CDP-1,2-diisotetradecanoylglycerol (12-methyl-tridecanoyl, iso-C14) + Glycerol 3-phosphate → CMP + H+ + Phosphatidylglycerophosphate (12-methyltridecanoyl, iso-C14)  (cytosol)
   Genes: CN14_RS13580
   MetaNetX MNXR28718

86. isotetradecanoyl-Phosphatidylglycerophosphate phosphohydrolase, EC 3.1.3.27
   H2O + Phosphatidylglycerophosphate (12-methyltridecanoyl, iso-C14) → Phosphatidylglycerol (12-methyltridecanoyl, iso-C14) + phosphate  (cytosol)
   Genes: CN14_RS11945
   MetaNetX MNXR28724

87. isopentadecanoyl-glycerol-3-phosphate O-acyltransferase, EC 2.3.1.15
   Glycerol 3-phosphate + H+ + fa3coa,Iso-C15:0 CoA Isopentadecanoyl-CoA → 1-isopentadecanoyl-sn-glycerol 3-phosphate (13-methyl-tetradecanoyl, iso-C15) + CoA  (cytosol)
   Genes: CN14_RS07085 and CN14_RS03485
   MetaNetX MNXR28665

88. isopentadecanoyl-1-acylglycerol-3-phosphate O-acyltransferase, EC 2.3.1.51
   1-isopentadecanoyl-sn-glycerol 3-phosphate (13-methyl-tetradecanoyl, iso-C15) + fa3coa,Iso-C15:0 CoA Isopentadecanoyl-CoA → CoA + H+ + 1,2-diisopentadecanoyl-sn-glycerol 3-phosphate (13-methyl-tetradecanoyl, iso-C15)  (cytosol)
   Genes: CN14_RS10425
   MetaNetX MNXR28674

89. isopentadecanoyl-phosphatidate cytidylyltransferase, EC 2.7.7.41
   CTP + H+ + 1,2-diisopentadecanoyl-sn-glycerol 3-phosphate (13-methyl-tetradecanoyl, iso-C15) → CDP-1,2-diisopentadecanoylglycerol (13-methyl-tetradecanoyl, iso-C15) + Diphosphate  (cytosol)
   Genes: CN14_RS04530
   MetaNetX MNXR80504

90. isopentadecanoyl-CDPdiacylglycerolsn-glycerol-3-phosphate 3-phosphatidyltransferase, EC 2.7.8.5
   CDP-1,2-diisopentadecanoylglycerol (13-methyl-tetradecanoyl, iso-C15) + Glycerol 3-phosphate → CMP + H+ + Phosphatidylglycerophosphate (13-methyltetradecanoyl, iso-C15)  (cytosol)
   Genes: CN14_RS13580
   MetaNetX MNXR28719

91. isopentadecanoyl-Phosphatidylglycerophosphate phosphohydrolase, EC 3.1.3.27
   H2O + Phosphatidylglycerophosphate (13-methyltetradecanoyl, iso-C15) → Phosphatidylglycerol (13-methyltetradecanoyl, iso-C15) + phosphate  (cytosol)
   Genes: CN14_RS11945
   MetaNetX MNXR28725

92. isohexadecanoyl-glycerol-3-phosphate O-acyltransferase, EC 2.3.1.15
   Glycerol 3-phosphate + H+ + fa6coa,Iso-C16:0 CoA Isohexadecanoyl-CoA → 1-isohexadecanoyl-sn-glycerol 3-phosphate (14-methyl-pentadecanoyl, iso-C16) + CoA  (cytosol)
   Genes: CN14_RS03485 and CN14_RS07085
   MetaNetX MNXR28667

93. isohexadecanoyl-1-acylglycerol-3-phosphate O-acyltransferase, EC 2.3.1.51
   1-isohexadecanoyl-sn-glycerol 3-phosphate (14-methyl-pentadecanoyl, iso-C16) + fa6coa,Iso-C16:0 CoA Isohexadecanoyl-CoA → CoA + H+ + 1,2-diisohexadecanoyl-sn-glycerol 3-phosphate (14-methyl-pentadecanoyl, iso-C16)  (cytosol)
   Genes: CN14_RS10425
   MetaNetX MNXR28676

94. isohexadecanoyl-phosphatidate cytidylyltransferase, EC 2.7.7.41
   CTP + H+ + 1,2-diisohexadecanoyl-sn-glycerol 3-phosphate (14-methyl-pentadecanoyl, iso-C16) → CDP-1,2-diisohexadecanoylglycerol (14-methyl-pentadecanoyl, iso-C16) + Diphosphate  (cytosol)
   Genes: CN14_RS04530
   MetaNetX MNXR80506

95. isohexadecanoyl-CDPdiacylglycerolsn-glycerol-3-phosphate 3-phosphatidyltransferase, EC 2.7.8.5
   CDP-1,2-diisohexadecanoylglycerol (14-methyl-pentadecanoyl, iso-C16) + Glycerol 3-phosphate → CMP + H+ + Phosphatidylglycerophosphate (14-methylpentadecanoyl, iso-C16)  (cytosol)
   Genes: CN14_RS13580
   MetaNetX MNXR28721

96. isohexadecanoyl-Phosphatidylglycerophosphate phosphohydrolase, EC 3.1.3.27
   H2O + Phosphatidylglycerophosphate (14-methylpentadecanoyl, iso-C16) → Phosphatidylglycerol (14-methylpentadecanoyl, iso-C16) + phosphate  (cytosol)
   Genes: CN14_RS11945
   MetaNetX MNXR28727

97. isoheptadecanoyl-glycerol-3-phosphate O-acyltransferase, EC 2.3.1.15
   Glycerol 3-phosphate + fa11coa, Iso-C17:0 CoA Isoheptadecanoyl-CoA → 1-isoheptadecanoyl-sn-glycerol 3-phosphate (15-methyl-hexadecanoyl, iso-C17) + CoA  (cytosol)
   Genes: CN14_RS03485 and CN14_RS07085
   MetaNetX MNXR28662

98. isoheptadecanoyl-1-acylglycerol-3-phosphate O-acyltransferase, EC 2.3.1.51
   1-isoheptadecanoyl-sn-glycerol 3-phosphate (15-methyl-hexadecanoyl, iso-C17) + fa11coa, Iso-C17:0 CoA Isoheptadecanoyl-CoA → CoA + 1,2-diisoheptadecanoyl-sn-glycerol 3-phosphate (15-methyl-hexadecanoyl, iso-C17)  (cytosol)
   Genes: CN14_RS10425
   MetaNetX MNXR28672

99. isoheptadecanoyl-phosphatidate cytidylyltransferase, EC 2.7.7.41
   CTP + H+ + 1,2-diisoheptadecanoyl-sn-glycerol 3-phosphate (15-methyl-hexadecanoyl, iso-C17) → CDP-1,2-diisoheptadecanoylglycerol (15-methyl-hexadecanoyl, iso-C17) + Diphosphate  (cytosol)
   Genes: CN14_RS04530
   MetaNetX MNXR80501

100. isoheptadecanoyl-CDPdiacylglycerolsn-glycerol-3-phosphate 3-phosphatidyltransferase, EC 2.7.8.5
   CDP-1,2-diisoheptadecanoylglycerol (15-methyl-hexadecanoyl, iso-C17) + Glycerol 3-phosphate → CMP + H+ + Phosphatidylglycerophosphate (15-methyl-hexadecanoyl, iso-C17)  (cytosol)
   Genes: CN14_RS13580
   MetaNetX MNXR28716

101. isoheptadecanoyl-Phosphatidylglycerophosphate phosphohydrolase, EC 3.1.3.27
   H2O + Phosphatidylglycerophosphate (15-methyl-hexadecanoyl, iso-C17) → Phosphatidylglycerol (15-methyl-hexadecanoyl, iso-C17) + phosphate  (cytosol)
   Genes: CN14_RS11945
   MetaNetX MNXR28722

102. isoheptadecanoyl-CDPdiacylglycerol-serine O-phosphatidyltransferase, EC 2.7.8.8
   CDP-1,2-diisoheptadecanoylglycerol (15-methyl-hexadecanoyl, iso-C17) + L-serine → CMP + H+ + Phosphatidylserine (15-methyl-hexadecanoyl, iso-C17)  (cytosol)
   MetaNetX MNXR28683

103. isoheptadecanoyl-phosphatidylserine decarboxylase, EC 4.1.1.65
   H+ + Phosphatidylserine (15-methyl-hexadecanoyl, iso-C17) → CO2 + Phosphatidylethanolamine (15-methyl-hexadecanoyl, iso-C17)  (cytosol)
   MetaNetX MNXR28689

104. isoheptadecanoyl-phosphatidic acid phosphatase, EC 3.1.3.4
   H2O + 1,2-diisoheptadecanoyl-sn-glycerol 3-phosphate (15-methyl-hexadecanoyl, iso-C17) → 1,2-Diisoheptadecanoyl-sn-glycerol + phosphate  (cytosol)
   MetaNetX MNXR28695

105. isoheptadecanoyl-Diacylglycerol kinase, EC 2.7.1.107
   1,2-Diisoheptadecanoyl-sn-glycerol + ATP → ADP + H+ + 1,2-diisoheptadecanoyl-sn-glycerol 3-phosphate (15-methyl-hexadecanoyl, iso-C17)  (cytosol)
   Genes: CN14_RS07655
   MetaNetX MNXR28710

106. glycerol-3-phosphate cytidylyltransferase, EC 2.7.7.39
   CTP + Glycerol 3-phosphate + H+ → CDPglycerol + Diphosphate  (cytosol)
   MetaNetX MNXR99874

107. Glycerol-3-Phosphate Dehydrogenase (NAD), EC 1.1.1.94
   Glycerol 3-phosphate + NAD+ ⇌ Dihydroxyacetone phosphate + H+ + NADH  (cytosol)
   Genes: CN14_RS12950
   MetaNetX MNXR2438

108. glycerol-3-phosphate dehydrogenase (NADP), EC 1.1.1.94
   Glycerol 3-phosphate + NADP+ → Dihydroxyacetone phosphate + H+ + NADPH  (cytosol)
   Genes: CN14_RS12950
   Rhea 11099; KEGG R00844; MetaNetX MNXR99877

109. glycerol 3 phosphate oxidase, EC 1.1.3.21
   Glycerol 3-phosphate + O2 → Dihydroxyacetone phosphate + Hydrogen peroxide  (cytosol)
   Genes: CN14_RS13395
   MetaNetX MNXR14674

110. apolipoprotein N acyl transferase, EC 2.3.1.-
   Acetyl-CoA + H2O + 2,3,4,5-Tetrahydrodipicolinate ⇌ N Acetyl L 2 amino 6 oxopimelate + CoA  (cytosol)
   Genes: 1105120.3.26.peg
   MetaNetX MNXR7835

111. diacylglycerol kinase (n-C12:0), EC 2.7.1.107
   1,2-Diacyl-sn-glycerol (didodecanoyl, n-C12:0) + ATP → ADP + H+ + 1,2-didodecanoyl-sn-glycerol 3-phosphate  (cytosol)
   Genes: CN14_RS07655
   MetaNetX MNXR94179

112. diacylglycerol kinase (n-C14:0), EC 2.7.1.107
   1,2-Diacyl-sn-glycerol (ditetradecanoyl, n-C14:0) + ATP → ADP + H+ + 1,2-ditetradecanoyl-sn-glycerol 3-phosphate  (cytosol)
   Genes: CN14_RS07655
   MetaNetX MNXR94180

113. diacylglycerol kinase (n-C14:1), EC 2.7.1.107
   1,2-Diacyl-sn-glycerol (ditetradec-7-enoyl, n-C14:1) + ATP → ADP + H+ + 1,2-ditetradec-7-enoyl-sn-glycerol 3-phosphate  (cytosol)
   Genes: CN14_RS07655
   MetaNetX MNXR94181

114. diacylglycerol kinase (n-C16:0), EC 2.7.1.107
   1,2-Diacyl-sn-glycerol (dihexadecanoyl, n-C16:0) + ATP → ADP + H+ + 1,2-dihexadecanoyl-sn-glycerol 3-phosphate  (cytosol)
   Genes: CN14_RS07655
   MetaNetX MNXR82117

115. diacylglycerol kinase (n-C16:1), EC 2.7.1.107
   1,2-Diacyl-sn-glycerol (dihexadec-9-enoyl, n-C16:1) + ATP → ADP + H+ + 1,2-dihexadec-9-enoyl-sn-glycerol 3-phosphate  (cytosol)
   Genes: CN14_RS07655
   MetaNetX MNXR94182

116. diacylglycerol kinase (n-C18:1), EC 2.7.1.107
   1,2-Diacyl-sn-glycerol (dioctadec-11-enoyl, n-C18:1) + ATP → ADP + H+ + 1,2-dioctadec-11-enoyl-sn-glycerol 3-phosphate  (cytosol)
   Genes: CN14_RS07655
   MetaNetX MNXR94184

117. Glycerophosphodiester Phosphodiesterase (Glycerophosphocholine), EC 3.1.4.2, 3.1.4.46
   sn-Glycero-3-phosphocholine + H2O → Choline + Glycerol 3-phosphate + H+  (cytosol)
   Genes: CN14_RS07775
   Rhea 16064; KEGG R01030; MetaNetX MNXR100410

118. Glycerophosphodiester phosphodiesterase (Glycerophosphoethanolamine), EC 3.1.4.46
   sn-Glycero-3-phosphoethanolamine + H2O → Ethanolamine + Glycerol 3-phosphate + H+  (cytosol)
   Genes: CN14_RS07775
   MetaNetX MNXR2803

119. Glycerophosphodiester phosphodiesterase (Glycerophosphoglycerol), EC 3.1.4.46
   Glycerophosphoglycerol + H2O → Glycerol 3-phosphate + Glycerol + H+  (cytosol)
   Genes: CN14_RS07775
   MetaNetX MNXR69183

120. anteisopentadecanoyl-Diacylglycerol kinase, EC 2.7.1.107
   1,2-Dianteisopentadecanoyl-sn-glycerol + ATP → ADP + H+ + 1,2-dianteisopentadecanoyl-sn-glycerol 3-phosphate (12-methyl-tetradecanoyl, anteiso-C15)  (cytosol)
   Genes: CN14_RS07655
   MetaNetX MNXR28714

121. isohexadecanoyl-Diacylglycerol kinase, EC 2.7.1.107
   1,2-Diisohexadecanoyl-sn-glycerol + ATP → ADP + H+ + 1,2-diisohexadecanoyl-sn-glycerol 3-phosphate (14-methyl-pentadecanoyl, iso-C16)  (cytosol)
   Genes: CN14_RS07655
   MetaNetX MNXR28715

122. isopentadecanoyl-Diacylglycerol kinase, EC 2.7.1.107
   1,2-Diisopentadecanoyl-sn-glycerol + ATP → ADP + H+ + 1,2-diisopentadecanoyl-sn-glycerol 3-phosphate (13-methyl-tetradecanoyl, iso-C15)  (cytosol)
   Genes: CN14_RS07655
   MetaNetX MNXR28713

123. isotetradecanoyl-Diacylglycerol kinase, EC 2.7.1.107
   1,2-Diisotetradecanoyl-sn-glycerol + ATP → ADP + H+ + 1,2-diisotetradecanoyl-sn-glycerol 3-phosphate (12-methyl-tridecanoyl, iso-C14)  (cytosol)
   Genes: CN14_RS07655
   MetaNetX MNXR28712